AGORA2 Escherichia coli 99 0814: Vitamin B6 metabolism
Organism: Escherichia coli 99 0814
15 reactions and 22 genes.

- D-Erythrose 4-phosphate + H2O + NAD+ <-> 4-Phospho-D-erythronate + 2 H+ + NADH in the cytosol. Erythrose 4-phosphate dehydrogenase (EC 1.2.1.72), encoded by (BC51_RS14860 or BC51_RS13165) or (WP_000218480.1 or BC51_RS07220). MetaNetX MNXR1822.
- 4-Phospho-D-erythronate + NAD+ <-> H+ + NADH + 2-Oxo-3-hydroxy-4-phosphobutanoate in the cytosol. Erythronate 4-phosphate (4per) dehydrogenase (EC 1.1.1.290), encoded by 1005434.3.3083_3.peg. MetaNetX MNXR4160.
- L-glutamate + 2-Oxo-3-hydroxy-4-phosphobutanoate <-> 2-Oxoglutarate + O-Phospho-4-hydroxy-L-threonine in the cytosol. O-Phospho-4-hydroxy-L-threonine:2-oxoglutarate aminotransferase (EC 2.6.1.52), encoded by 1005434.3.1284.peg. MetaNetX MNXR32039.
- H2O + O-Phospho-4-hydroxy-L-threonine -> 4-Hydroxy-L-threonine + phosphate in the cytosol. 4-Hydroxy-L-threonine synthase (EC 4.2.3.1), encoded by WP_000781063.1 or BC51_RS00100. MetaNetX MNXR239.
- NAD+ + O-Phospho-4-hydroxy-L-threonine <-> 2-Amino-3-oxo-4-phosphonooxybutyrate + H+ + NADH in the cytosol. NAD-dependent threonine 4-phosphate dehydrogenase (EC 1.1.1.262), encoded by 1005434.3.258_6.peg. MetaNetX MNXR85368.
- 2-Amino-3-oxo-4-phosphonooxybutyrate + H+ -> 3-Amino-2-oxopropyl phosphate + CO2 in the cytosol. 4-hydroxythreonine-4-phosphate dehydrogenase (EC 1.1.1.262), encoded by BC51_RS22895 or WP_000241259.1. MetaNetX MNXR85587.
- 3-Amino-2-oxopropyl phosphate + 1-deoxy-D-xylulose 5-phosphate -> 2 H2O + H+ + Pyridoxine 5-phosphate + phosphate in the cytosol. pyridoxine 5-phosphate synthase (EC 2.6.99.2), encoded by 1005434.3.3326.peg. MetaNetX MNXR8716.
- O2 + Pyridoxine 5-phosphate -> Hydrogen peroxide + Pyridoxal 5-phosphate in the cytosol. Pyridoxine 5-Phosphate Oxidase (EC 1.4.3.5), encoded by 1005434.3.2240.peg. MetaNetX MNXR4138.
- H2O + Pyridoxal 5-phosphate -> phosphate + Pyridoxal in the cytosol. Pyridoxal 5-Phosphate Phosphatase (EC 3.1.3.74), encoded by 1005434.3.1093_16.peg. Rhea 20536; KEGG R00173; MetaNetX MNXR103368.
- ATP + Pyridoxal -> ADP + H+ + Pyridoxal 5-phosphate in the cytosol. Pyridoxal Kinase (EC 2.7.1.35), encoded by 1005434.3.2238_11.peg or 1005434.3.3179_11.peg. Rhea 10227; KEGG R00174; MetaNetX MNXR103361.
- NAD+ + Pyridoxine 5-phosphate -> H+ + NADH + Pyridoxal 5-phosphate in the cytosol. pyridoxine 5-phosphate oxidase (anaerboic (EC 1.4.3.5), no gene assigned.
- NAD+ + O-Phospho-4-hydroxy-L-threonine <-> 3-Amino-2-oxopropyl phosphate + CO2 + NADH in the cytosol. 4-(phosphonooxy)threonine:NAD oxidoreductase, encoded by WP_000241259.1 or BC51_RS22895.
- ATP + Pyridoxamine -> ADP + H+ + Pyridoxamine 5-phosphate in the cytosol. Pyridoxamine Kinase (EC 2.7.1.35), encoded by (BC51_RS13880 or WP_001302086.1 or BC51_RS09595) or (WP_000241671.1 or BC51_RS00105). Rhea 25107; KEGG R02493; MetaNetX MNXR103357.
- H2O + O2 + Pyridoxamine 5-phosphate -> Hydrogen peroxide + Ammonium + Pyridoxal 5-phosphate in the cytosol. Pyridoxamine 5-Phosphate Oxidase (EC 1.4.3.5), encoded by BC51_RS13870. MetaNetX MNXR84084.
- ATP + Pyridoxine -> ADP + H+ + Pyridoxine 5-phosphate in the cytosol. Pyridoxine Kinase (EC 2.7.1.35), encoded by (BC51_RS09595 or BC51_RS13880 or WP_001302086.1) or (WP_000241671.1 or BC51_RS00105). Rhea 25111; KEGG R01909; MetaNetX MNXR103362.

Genes: WP_000781063.1, BC51_RS00100, BC51_RS22895, WP_000241259.1, BC51_RS14860, BC51_RS13165, WP_000218480.1, BC51_RS07220, 1005434.3.1284.peg, 1005434.3.2240.peg, 1005434.3.3326.peg, 1005434.3.3083_3.peg, 1005434.3.258_6.peg, BC51_RS13870, BC51_RS13880, WP_001302086.1, BC51_RS09595, WP_000241671.1, BC51_RS00105, 1005434.3.2238_11.peg, 1005434.3.3179_11.peg, 1005434.3.1093_16.peg